Fatty acid synthesis in Staphylococcus aureus A9754
Subsystem of AGORA2 Staphylococcus aureus A9754, a genome-scale metabolic model of Staphylococcus aureus A9754, version 2.01. It holds 124 reactions and 11 genes.

1. 2-methylpropionyl-ACPmalonyl-[acyl-carrier-protein] C-acyltransferase (decarboxylating), EC 2.3.1.41
   2-methylpropionyl-ACP,isobutyryl-ACP + H+ + Malonyl-[acyl-carrier protein] -> 4-methyl-3-oxo-pentanoyl-ACP + acyl carrier protein + CO2  (cytosol)
   Genes: SKAG_RS04910 and SKAG_RS04905

2. 4-methyl-3-oxo-pentanoyl-ACPNADP+ oxidoreductase, EC 1.1.1.100
   4-methyl-3-oxo-pentanoyl-ACP + H+ + NADPH <-> 4-methyl-3-hydroxy-pentanoyl-ACP + NADP+  (cytosol)
   Genes: SKAG_RS06160

3. 3-methylbutanoyl-ACPmalonyl-[acyl-carrier-protein] C-acyltransferase (decarboxylating), EC 2.3.1.41
   3-methylbutanoyl-ACP,isovaleryl-ACP + H+ + Malonyl-[acyl-carrier protein] -> 5-methyl-3-oxo-hexanoyl-ACP + acyl carrier protein + CO2  (cytosol)
   Genes: SKAG_RS04905 and SKAG_RS04910

4. 5-methyl-3-oxo-hexanoyl-ACPNADP+ oxidoreductase, EC 1.1.1.100
   5-methyl-3-oxo-hexanoyl-ACP + H+ + NADPH <-> 5-methyl-3-hydroxy-hexanoyl-ACP + NADP+  (cytosol)
   Genes: SKAG_RS06160

5. 5-methyl-3-hydroxy-hexanoyl-ACP hydro-lyase, EC 4.2.1.59
   5-methyl-3-hydroxy-hexanoyl-ACP -> 5-methyl-trans-hex-2-enoyl-ACP + H2O  (cytosol)

6. 5-methyl-trans-hex-2-enoyl-ACPNAD+ oxidoreductase (A-specific), EC 1.3.1.9
   5-methyl-trans-hex-2-enoyl-ACP + H+ + NADH -> 5-methyl-hexanoyl-ACP + NAD+  (cytosol)
   Genes: SKAG_RS05030

7. 5-methyl-hexanoyl-ACPmalonyl-[acyl-carrier-protein] C-acyltransferase (decarboxylating), EC 2.3.1.41
   5-methyl-hexanoyl-ACP + H+ + Malonyl-[acyl-carrier protein] -> 7-methyl-3-oxo-octanoyl-ACP + acyl carrier protein + CO2  (cytosol)
   Genes: SKAG_RS04905 and SKAG_RS04910

8. 7-methyl-3-oxo-octanoyl-ACPNADP+ oxidoreductase, EC 1.1.1.100
   7-methyl-3-oxo-octanoyl-ACP + H+ + NADPH <-> 7-methyl-3-hydroxy-octanoyl-ACP + NADP+  (cytosol)
   Genes: SKAG_RS06160

9. 7-methyl-3-hydroxy-octanoyl-ACP hydro-lyase, EC 4.2.1.59
   7-methyl-3-hydroxy-octanoyl-ACP -> 7-methyl-trans-oct-2-enoyl-ACP + H2O  (cytosol)

10. 7-methyl-trans-oct-2-enoyl-ACPNAD+ oxidoreductase (A-specific), EC 1.3.1.9
   7-methyl-trans-oct-2-enoyl-ACP + H+ + NADH -> 7-methyl-octanoyl-ACP + NAD+  (cytosol)
   Genes: SKAG_RS05030

11. 7-methyl-octanoyl-ACPmalonyl-[acyl-carrier-protein] C-acyltransferase (decarboxylating), EC 2.3.1.41
   7-methyl-octanoyl-ACP + H+ + Malonyl-[acyl-carrier protein] -> 9-methyl-3-oxo-decanoyl-ACP + acyl carrier protein + CO2  (cytosol)
   Genes: SKAG_RS04905 and SKAG_RS04910

12. 9-methyl-3-oxo-decanoyl-ACPNADP+ oxidoreductase, EC 1.1.1.100
   9-methyl-3-oxo-decanoyl-ACP + H+ + NADPH <-> 9-methyl-3-hydroxy-decanoyl-ACP + NADP+  (cytosol)
   Genes: SKAG_RS06160

13. 9-methyl-3-hydroxy-decanoyl-ACP hydro-lyase, EC 4.2.1.59
   9-methyl-3-hydroxy-decanoyl-ACP -> 9-methyl-trans-dec-2-enoyl-ACP + H2O  (cytosol)

14. 9-methyl-trans-dec-2-enoyl-ACPNAD+ oxidoreductase (A-specific), EC 1.3.1.9
   9-methyl-trans-dec-2-enoyl-ACP + H+ + NADH -> 9-methyl-decanoyl-ACP + NAD+  (cytosol)
   Genes: SKAG_RS05030

15. 9-methyl-decanoyl-ACPmalonyl-[acyl-carrier-protein] C-acyltransferase (decarboxylating), EC 2.3.1.41
   9-methyl-decanoyl-ACP + H+ + Malonyl-[acyl-carrier protein] -> 11-methyl-3-oxo-dodecanoyl-ACP + acyl carrier protein + CO2  (cytosol)
   Genes: SKAG_RS04910 and SKAG_RS04905

16. 11-methyl-3-oxo-dodecanoyl-ACPNADP+ oxidoreductase, EC 1.1.1.100
   11-methyl-3-oxo-dodecanoyl-ACP + H+ + NADPH <-> 11-methyl-3-hydroxy-dodecanoyl-ACP + NADP+  (cytosol)
   Genes: SKAG_RS06160

17. 11-methyl-3-hydroxy-dodecanoyl-ACP hydro-lyase, EC 4.2.1.59
   11-methyl-3-hydroxy-dodecanoyl-ACP -> 11-methyl-trans-dodec-2-enoyl-ACP + H2O  (cytosol)

18. 11-methyl-trans-dodec-2-enoyl-ACPNAD+ oxidoreductase (A-specific), EC 1.3.1.9
   11-methyl-trans-dodec-2-enoyl-ACP + H+ + NADH -> 11-methyl-dodecanoyl-ACP + NAD+  (cytosol)
   Genes: SKAG_RS05030

19. 11-methyl-dodecanoyl-ACPmalonyl-[acyl-carrier-protein] C-acyltransferase (decarboxylating), EC 2.3.1.41
   11-methyl-dodecanoyl-ACP + H+ + Malonyl-[acyl-carrier protein] -> 13-methyl-3-oxo-tetra-decanoyl-ACP + acyl carrier protein + CO2  (cytosol)
   Genes: SKAG_RS04910 and SKAG_RS04905

20. 13-methyl-3-oxo-tetra-decanoyl-ACPNADP+ oxidoreductase, EC 1.1.1.100
   13-methyl-3-oxo-tetra-decanoyl-ACP + H+ + NADPH <-> 13-methyl-3-hydroxy-tetra-decanoyl-ACP + NADP+  (cytosol)
   Genes: SKAG_RS06160

21. 13-methyl-3-hydroxy-tetra-decanoyl-ACP hydro-lyase, EC 4.2.1.59
   13-methyl-3-hydroxy-tetra-decanoyl-ACP -> 13-methyl-trans-tetra-dec-2-enoyl-ACP + H2O  (cytosol)

22. 13-methyl-trans-tetra-dec-2-enoyl-ACPNAD+ oxidoreductase (A-specific), EC 1.3.1.9
   13-methyl-trans-tetra-dec-2-enoyl-ACP + H+ + NADH -> 13-methyl-tetra-decanoyl-ACP + NAD+  (cytosol)
   Genes: SKAG_RS05030

23. 13-methyl-tetra-decanoyl-ACPmalonyl-[acyl-carrier-protein] C-acyltransferase (decarboxylating), EC 2.3.1.41
   13-methyl-tetra-decanoyl-ACP + H+ + Malonyl-[acyl-carrier protein] -> 15-methyl-3-oxo-hexa-decanoyl-ACP + acyl carrier protein + CO2  (cytosol)
   Genes: SKAG_RS04910 and SKAG_RS04905

24. 15-methyl-3-oxo-hexa-decanoyl-ACPNADP+ oxidoreductase, EC 1.1.1.100
   15-methyl-3-oxo-hexa-decanoyl-ACP + H+ + NADPH <-> 15-methyl-3-hydroxy-hexa-decanoyl-ACP + NADP+  (cytosol)
   Genes: SKAG_RS06160

25. 15-methyl-3-hydroxy-hexa-decanoyl-ACP hydro-lyase, EC 4.2.1.59
   15-methyl-3-hydroxy-hexa-decanoyl-ACP -> 15-methyl-trans-hexa-dec-2-enoyl-ACP + H2O  (cytosol)

26. 15-methyl-trans-hexa-dec-2-enoyl-ACPNAD+ oxidoreductase (A-specific), EC 1.3.1.9
   15-methyl-trans-hexa-dec-2-enoyl-ACP + H+ + NADH -> 15-methyl-hexa-decanoyl-ACP + NAD+  (cytosol)
   Genes: SKAG_RS05030

27. 4-methyl-3-oxo-hexanoyl-ACPmalonyl-[acyl-carrier-protein] C-acyltransferase (decarboxylating), EC 2.3.1.41
   2-methylbutanoyl-ACP,2-methylbutyryl-ACP + H+ + Malonyl-[acyl-carrier protein] -> 4-methyl-3-oxo-hexanoyl-ACP + acyl carrier protein + CO2  (cytosol)
   Genes: SKAG_RS04905 and SKAG_RS04910

28. 4-methyl-3-oxo-hexanoyl-ACPNADP+ oxidoreductase, EC 1.1.1.100
   4-methyl-3-oxo-hexanoyl-ACP + H+ + NADPH <-> 4-methyl-3-hydroxy-hexanoyl-ACP + NADP+  (cytosol)
   Genes: SKAG_RS06160

29. 4-methyl-3-hydroxy-hexanoyl-ACP hydro-lyase, EC 4.2.1.59
   4-methyl-3-hydroxy-hexanoyl-ACP -> 4-methyl-trans-hex-2-enoyl-ACP + H2O  (cytosol)

30. 4-methyl-trans-hex-2-enoyl-ACPNAD+ oxidoreductase (A-specific), EC 1.3.1.9
   4-methyl-trans-hex-2-enoyl-ACP + H+ + NADH -> 4-methyl-hexanoyl-ACP + NAD+  (cytosol)
   Genes: SKAG_RS05030

31. 4-methyl-hexanoyl-ACPmalonyl-[acyl-carrier-protein] C-acyltransferase (decarboxylating), EC 2.3.1.41
   4-methyl-hexanoyl-ACP + H+ + Malonyl-[acyl-carrier protein] -> 6-methyl-3-oxo-octanoyl-ACP + acyl carrier protein + CO2  (cytosol)
   Genes: SKAG_RS04905 and SKAG_RS04910

32. 6-methyl-3-oxo-octanoyl-ACPNADP+ oxidoreductase, EC 1.1.1.100
   6-methyl-3-oxo-octanoyl-ACP + H+ + NADPH <-> 6-methyl-3-hydroxy-octanoyl-ACP + NADP+  (cytosol)
   Genes: SKAG_RS06160

33. 6-methyl-3-hydroxy-octanoyl-ACP hydro-lyase, EC 4.2.1.59
   6-methyl-3-hydroxy-octanoyl-ACP -> 6-methyl-trans-oct-2-enoyl-ACP + H2O  (cytosol)

34. 6-methyl-trans-oct-2-enoyl-ACPNAD+ oxidoreductase (A-specific), EC 1.3.1.9
   6-methyl-trans-oct-2-enoyl-ACP + H+ + NADH -> 6-methyl-octanoyl-ACP + NAD+  (cytosol)
   Genes: SKAG_RS05030

35. 6-methyl-octanoyl-ACPmalonyl-[acyl-carrier-protein] C-acyltransferase (decarboxylating), EC 2.3.1.41
   6-methyl-octanoyl-ACP + H+ + Malonyl-[acyl-carrier protein] -> 8-methyl-3-oxo-decanoyl-ACP + acyl carrier protein + CO2  (cytosol)
   Genes: SKAG_RS04910 and SKAG_RS04905

36. 8-methyl-3-oxo-decanoyl-ACPNADP+ oxidoreductase, EC 1.1.1.100
   8-methyl-3-oxo-decanoyl-ACP + H+ + NADPH <-> 8-methyl-3-hydroxy-decanoyl-ACP + NADP+  (cytosol)
   Genes: SKAG_RS06160

37. 8-methyl-3-hydroxy-decanoyl-ACP hydro-lyase, EC 4.2.1.59
   8-methyl-3-hydroxy-decanoyl-ACP -> 8-methyl-trans-dec-2-enoyl-ACP + H2O  (cytosol)

38. 8-methyl-trans-dec-2-enoyl-ACPNAD+ oxidoreductase (A-specific), EC 1.3.1.9
   8-methyl-trans-dec-2-enoyl-ACP + H+ + NADH -> 8-methyl-decanoyl-ACP + NAD+  (cytosol)
   Genes: SKAG_RS05030

39. 8-methyl-decanoyl-ACPmalonyl-[acyl-carrier-protein] C-acyltransferase (decarboxylating), EC 2.3.1.41
   8-methyl-decanoyl-ACP + H+ + Malonyl-[acyl-carrier protein] -> 10-methyl-3-oxo-dodecanoyl-ACP + acyl carrier protein + CO2  (cytosol)
   Genes: SKAG_RS04905 and SKAG_RS04910

40. 10-methyl-3-oxo-dodecanoyl-ACPNADP+ oxidoreductase, EC 1.1.1.100
   10-methyl-3-oxo-dodecanoyl-ACP + H+ + NADPH <-> 10-methyl-3-hydroxy-dodecanoyl-ACP + NADP+  (cytosol)
   Genes: SKAG_RS06160

41. 10-methyl-3-hydroxy-dodecanoyl-ACP hydro-lyase, EC 4.2.1.59
   10-methyl-3-hydroxy-dodecanoyl-ACP -> 10-methyl-trans-dodec-2-enoyl-ACP + H2O  (cytosol)

42. 10-methyl-trans-dodec-2-enoyl-ACPNAD+ oxidoreductase (A-specific), EC 1.3.1.9
   10-methyl-trans-dodec-2-enoyl-ACP + H+ + NADH -> 10-methyl-dodecanoyl-ACP + NAD+  (cytosol)
   Genes: SKAG_RS05030

43. 10-methyl-dodecanoyl-ACPmalonyl-[acyl-carrier-protein] C-acyltransferase (decarboxylating), EC 2.3.1.41
   10-methyl-dodecanoyl-ACP + H+ + Malonyl-[acyl-carrier protein] -> 12-methyl-3-oxo-tetra-decanoyl-ACP + acyl carrier protein + CO2  (cytosol)
   Genes: SKAG_RS04910 and SKAG_RS04905

44. 12-methyl-3-oxo-tetra-decanoyl-ACPNADP+ oxidoreductase, EC 1.1.1.100
   12-methyl-3-oxo-tetra-decanoyl-ACP + H+ + NADPH <-> 12-methyl-3-hydroxy-tetra-decanoyl-ACP + NADP+  (cytosol)
   Genes: SKAG_RS06160

45. 12-methyl-3-hydroxy-tetra-decanoyl-ACP hydro-lyase, EC 4.2.1.59
   12-methyl-3-hydroxy-tetra-decanoyl-ACP -> 12-methyl-trans-tetra-dec-2-enoyl-ACP + H2O  (cytosol)

46. 12-methyl-trans-tetra-dec-2-enoyl-ACPNAD+ oxidoreductase (A-specific), EC 1.3.1.9
   12-methyl-trans-tetra-dec-2-enoyl-ACP + H+ + NADH -> 12-methyl-tetra-decanoyl-ACP + NAD+  (cytosol)
   Genes: SKAG_RS05030

47. 12-methyl-tetra-decanoyl-ACPmalonyl-[acyl-carrier-protein] C-acyltransferase (decarboxylating), EC 2.3.1.41
   12-methyl-tetra-decanoyl-ACP + H+ + Malonyl-[acyl-carrier protein] -> 14-methyl-3-oxo-hexa-decanoyl-ACP + acyl carrier protein + CO2  (cytosol)
   Genes: SKAG_RS04910 and SKAG_RS04905

48. 14-methyl-3-oxo-hexa-decanoyl-ACPNADP+ oxidoreductase, EC 1.1.1.100
   14-methyl-3-oxo-hexa-decanoyl-ACP + H+ + NADPH <-> 14-methyl-3-hydroxy-hexa-decanoyl-ACP + NADP+  (cytosol)
   Genes: SKAG_RS06160

49. 14-methyl-3-hydroxy-hexa-decanoyl-ACP hydro-lyase, EC 4.2.1.59
   14-methyl-3-hydroxy-hexa-decanoyl-ACP -> 14-methyl-trans-hexa-dec-2-enoyl-ACP + H2O  (cytosol)

50. 14-methyl-trans-hexa-dec-2-enoyl-ACPNAD+ oxidoreductase (A-specific), EC 1.3.1.9
   14-methyl-trans-hexa-dec-2-enoyl-ACP + H+ + NADH -> 14-methyl-hexa-decanoyl-ACP + NAD+  (cytosol)
   Genes: SKAG_RS05030

51. acyl-CoA dehydrogenase (octanoyl-CoA), reversed, EC 1.3.8.7, 1.3.8.8
   H+ + NADH + trans-Oct-2-enoyl-CoA -> NAD+ + Octanoyl-CoA (n-C8:0CoA)  (cytosol)
   Genes: SKAG_RS09095 or SKAG_RS10510

52. acyl-CoA dehydrogenase (decanoyl-CoA), reversed, EC 1.3.8.7, 1.3.8.8
   trans-Dec-2-enoyl-CoA + H+ + NADH -> Decanoyl-CoA (n-C10:0CoA) + NAD+  (cytosol)
   Genes: SKAG_RS09095 or SKAG_RS10510

53. acyl-CoA dehydrogenase (dodecanoyl-CoA), reversed, EC 1.3.8.7, 1.3.8.8
   trans-Dodec-2-enoyl-CoA + H+ + NADH -> Dodecanoyl-CoA (n-C12:0CoA) + NAD+  (cytosol)
   Genes: SKAG_RS09095 or SKAG_RS10510

54. acyl-CoA dehydrogenase (tetradecanoyl-CoA), reversed, EC 1.3.8.7, 1.3.8.8
   H+ + NADH + trans-Tetradec-2-enoyl-CoA -> NAD+ + Tetradecanoyl-CoA (n-C14:0CoA)  (cytosol)
   Genes: SKAG_RS09095 or SKAG_RS10510

55. acyl-CoA dehydrogenase (hexadecanoyl-CoA), irreversible, EC 1.3.8.7, 1.3.8.8
   H+ + trans-Hexadec-2-enoyl-CoA + NADH -> NAD+ + Palmitoyl-CoA (n-C16:0CoA)  (cytosol)
   Genes: SKAG_RS09095 or SKAG_RS10510

56. 10-methyl-trans-undec-2-enoyl-ACPNAD+ oxidoreductase (A-specific), EC 1.3.1.9
   10-methyl-trans-undec-2-enoyl-ACP + H+ + NADH -> 10-methyl-undecanoyl-ACP + NAD+  (cytosol)
   Genes: SKAG_RS05030

57. 10-methyl-undecanoyl-ACPmalonyl-[acyl-carrier-protein] C-acyltransferase (decarboxylating), EC 2.3.1.41
   10-methyl-undecanoyl-ACP + H+ + Malonyl-[acyl-carrier protein] -> 12-methyl-3-oxo-tridecanoyl-ACP + acyl carrier protein + CO2  (cytosol)
   Genes: SKAG_RS04905 and SKAG_RS04910

58. 12-methyl-3-oxo-tridecanoyl-ACPNADP+ oxidoreductase, EC 1.1.1.100
   12-methyl-3-oxo-tridecanoyl-ACP + H+ + NADPH <-> 12-methyl-3-hydroxy-tridecanoyl-ACP + NADP+  (cytosol)
   Genes: SKAG_RS06160

59. 12-methyl-trans-tridec-2-enoyl-ACPNAD+ oxidoreductase (A-specific), EC 1.3.1.9
   12-methyl-trans-tridec-2-enoyl-ACP + H+ + NADH -> 12-methyl-tridecanoyl-ACP + NAD+  (cytosol)
   Genes: SKAG_RS05030

60. 12-methyl-tridecanoyl-ACPmalonyl-[acyl-carrier-protein] C-acyltransferase (decarboxylating), EC 2.3.1.41
   12-methyl-tridecanoyl-ACP + H+ + Malonyl-[acyl-carrier protein] -> 14-methyl-3-oxo-pentadecanoyl-ACP + acyl carrier protein + CO2  (cytosol)
   Genes: SKAG_RS04910 and SKAG_RS04905

61. 14-methyl-3-oxo-pentadecanoyl-ACPNADP+ oxidoreductase, EC 1.1.1.100
   14-methyl-3-oxo-pentadecanoyl-ACP + H+ + NADPH <-> 14-methyl-3-hydroxy-pentadecanoyl-ACP + NADP+  (cytosol)
   Genes: SKAG_RS06160

62. 14-methyl-trans-pentadec-2-enoyl-ACPNAD+ oxidoreductase (A-specific), EC 1.3.1.9
   14-methyl-trans-pentadec-2-enoyl-ACP + H+ + NADH -> 14-methyl-pentadecanoyl-ACP + NAD+  (cytosol)
   Genes: SKAG_RS05030

63. 4-methyl-trans-pent-2-enoyl-ACPNAD+ oxidoreductase (A-specific), EC 1.3.1.9
   4-methyl-trans-pent-2-enoyl-ACP + H+ + NADH -> 4-methyl-pentanoyl-ACP + NAD+  (cytosol)
   Genes: SKAG_RS05030

64. 4-methyl-pentanoyl-ACPmalonyl-[acyl-carrier-protein] C-acyltransferase (decarboxylating), EC 2.3.1.41
   4-methyl-pentanoyl-ACP + H+ + Malonyl-[acyl-carrier protein] -> 6-methyl-3-oxo-heptanoyl-ACP + acyl carrier protein + CO2  (cytosol)
   Genes: SKAG_RS04910 and SKAG_RS04905

65. 6-methyl-3-oxo-heptanoyl-ACPNADP+ oxidoreductase, EC 1.1.1.100
   6-methyl-3-oxo-heptanoyl-ACP + H+ + NADPH <-> 6-methyl-3-hydroxy-heptanoyl-ACP + NADP+  (cytosol)
   Genes: SKAG_RS06160

66. 6-methyl-trans-hept-2-enoyl-ACPNAD+ oxidoreductase (A-specific), EC 1.3.1.9
   6-methyl-trans-hept-2-enoyl-ACP + H+ + NADH -> 6-methyl-heptanoyl-ACP + NAD+  (cytosol)
   Genes: SKAG_RS05030

67. 6-methyl-heptanoyl-ACPmalonyl-[acyl-carrier-protein] C-acyltransferase (decarboxylating), EC 2.3.1.41
   6-methyl-heptanoyl-ACP + H+ + Malonyl-[acyl-carrier protein] -> 8-methyl-3-oxo-nonanoyl-ACP + acyl carrier protein + CO2  (cytosol)
   Genes: SKAG_RS04910 and SKAG_RS04905

68. 8-methyl-3-oxo-nonanoyl-ACPNADP+ oxidoreductase, EC 1.1.1.100
   8-methyl-3-oxo-nonanoyl-ACP + H+ + NADPH <-> 8-methyl-3-hydroxy-nonanoyl-ACP + NADP+  (cytosol)
   Genes: SKAG_RS06160

69. 8-methyl-trans-non-2-enoyl-ACPNAD+ oxidoreductase (A-specific), EC 1.3.1.9
   8-methyl-trans-non-2-enoyl-ACP + H+ + NADH -> 8-methyl-nonanoyl-ACP + NAD+  (cytosol)
   Genes: SKAG_RS05030

70. 8-methyl-nonanoyl-ACPmalonyl-[acyl-carrier-protein] C-acyltransferase (decarboxylating), EC 2.3.1.41
   8-methyl-nonanoyl-ACP + H+ + Malonyl-[acyl-carrier protein] -> 10-methyl-3-oxo-undecanoyl-ACP + acyl carrier protein + CO2  (cytosol)
   Genes: SKAG_RS04910 and SKAG_RS04905

71. 10-methyl-3-oxo-undecanoyl-ACPNADP+ oxidoreductase, EC 1.1.1.100
   10-methyl-3-oxo-undecanoyl-ACP + H+ + NADPH <-> 10-methyl-3-hydroxy-undecanoyl-ACP + NADP+  (cytosol)
   Genes: SKAG_RS06160

72. 2-Methylprop-2-enoyl-CoA (2-Methylbut-2-enoyl-CoA), EC 4.2.1.17
   2-methylcrotonoyl-CoA(4-) + H2O <-> (2S,3S)-3-hydroxy-2-methylbutanoyl-CoA(4-)  (cytosol)
   Genes: SKAG_RS10760

73. 3-hydroxyacyl-CoA dehydrogenase (2-Methylacetoacetyl-CoA), EC 1.1.1.35
   (2S,3S)-3-hydroxy-2-methylbutanoyl-CoA(4-) + NAD+ <-> 2-methylacetoacetyl-CoA(4-) + H+ + NADH  (cytosol)
   Genes: (SKAG_RS09415 or SKAG_RS10760) and SKAG_RS10760

74. Fatty-Acid- Coenzyme A Ligase (Tetradecanoate), EC 6.2.1.3
   ATP + CoA + tetradecanoate (n-C14:0) -> AMP + Diphosphate + Tetradecanoyl-CoA (n-C14:0CoA)  (cytosol)
   Genes: SKAG_RS10770 or SKAG_RS11040 or SKAG_RS10530

75. C160 Fatty Acid Activation, EC 6.2.1.3
   ATP + CoA + Hexadecanoate (n-C16:0) -> AMP + Palmitoyl-CoA (n-C16:0CoA) + Diphosphate  (cytosol)
   Genes: SKAG_RS10770 or SKAG_RS11040 or SKAG_RS10530

76. Fatty-Acid- Coenzyme A Ligase (Hexadecenoate)
   ATP + CoA + Hexadecenoate (n-C16:1) <-> AMP + Hexadecenoyl-CoA (n-C16:1CoA) + Diphosphate  (cytosol)
   Genes: SKAG_RS10770 or SKAG_RS11040 or SKAG_RS10530

77. C180 Fatty Acid Activation, EC 6.2.1.3
   ATP + CoA + octadecanoate (n-C18:0) -> AMP + Diphosphate + Stearoyl-CoA (n-C18:0CoA)  (cytosol)
   Genes: SKAG_RS10770 or SKAG_RS11040 or SKAG_RS10530

78. C181 Fatty Acid Activation, EC 6.2.1.3
   ATP + CoA + octadecenoate (n-C18:1) -> AMP + Octadecenoyl-CoA (n-C18:1CoA) + Diphosphate  (cytosol)
   Genes: SKAG_RS11040 or SKAG_RS10770 or SKAG_RS10530

79. fatty-acid--CoA ligase (ANTEISO15), EC 6.2.1.3
   ATP + CoA + Fatty acid (Anteiso-C15:0) <-> fa4coa,Anteiso-C15:0 CoA Anteisopentadecanoyl-CoA + AMP + Diphosphate  (cytosol)
   Genes: SKAG_RS10770 or SKAG_RS11040 or SKAG_RS10530

80. fatty-acid--CoA ligase (ANTEISO17), EC 6.2.1.3
   ATP + CoA + Fatty acid (Anteiso-C17:0) <-> fa12coa,Anteiso-C17:0 CoA Anteisoheptadecanoyl-CoA + AMP + Diphosphate  (cytosol)
   Genes: SKAG_RS10530 or SKAG_RS10770 or SKAG_RS11040

81. fatty-acid--CoA ligase (ISO14), EC 6.2.1.3
   ATP + CoA + Fatty acid (Iso-C14:0) <-> AMP + fa1coa,Iso-C14:0 CoA Isotetradecanoyl-CoA + Diphosphate  (cytosol)
   Genes: SKAG_RS10770 or SKAG_RS11040 or SKAG_RS10530

82. fatty-acid--CoA ligase (ISO15), EC 6.2.1.3
   ATP + CoA + Fatty acid (Iso-C15:0) <-> AMP + fa3coa,Iso-C15:0 CoA Isopentadecanoyl-CoA + Diphosphate  (cytosol)
   Genes: SKAG_RS11040 or SKAG_RS10770 or SKAG_RS10530

83. fatty-acid--CoA ligase (ISO16), EC 6.2.1.3
   ATP + CoA + Fatty acid (iso-C16:0) <-> AMP + fa6coa,Iso-C16:0 CoA Isohexadecanoyl-CoA + Diphosphate  (cytosol)
   Genes: SKAG_RS10770 or SKAG_RS11040 or SKAG_RS10530

84. fatty-acid--CoA ligase (ISO17), EC 6.2.1.3
   ATP + CoA + Fatty acid (Iso-C17:0) <-> AMP + fa11coa, Iso-C17:0 CoA Isoheptadecanoyl-CoA + Diphosphate  (cytosol)
   Genes: SKAG_RS10530 or SKAG_RS11040 or SKAG_RS10770

85. 3-hydroxyacyl-CoA dehydrogenase (acetoacetyl-CoA), EC 1.1.1.35
   Acetoacetyl-CoA + H+ + NADH <-> (S)-3-hydroxybutanoyl-CoA(4-) + NAD+  (cytosol)
   Genes: (SKAG_RS09415 or SKAG_RS10760) and SKAG_RS10760

86. 3-hydroxyacyl-CoA dehydrogenase (3-oxohexanoyl-CoA), EC 1.1.1.35
   3-Oxohexanoyl-CoA + H+ + NADH <-> (S)-3-Hydroxyhexanoyl-CoA + NAD+  (cytosol)
   Genes: SKAG_RS10760 and (SKAG_RS09415 or SKAG_RS10760)

87. 3-hydroxyacyl-CoA dehydrogenase (3-oxooctanoyl-CoA), EC 1.1.1.35
   3-Oxooctanoyl-CoA + H+ + NADH <-> (S)-3-Hydroxyoctanoyl-CoA + NAD+  (cytosol)
   Genes: SKAG_RS10760 and (SKAG_RS10760 or SKAG_RS09415)

88. 3-hydroxyacyl-CoA dehydrogenase (3-oxodecanoyl-CoA), EC 1.1.1.35
   3-Oxodecanoyl-CoA + H+ + NADH <-> (S)-3-Hydroxydecanoyl-CoA + NAD+  (cytosol)
   Genes: SKAG_RS10760 and (SKAG_RS09415 or SKAG_RS10760)

89. 3-hydroxyacyl-CoA dehydrogenase (3-oxododecanoyl-CoA), EC 1.1.1.35
   3-Oxododecanoyl-CoA + H+ + NADH <-> (S)-3-Hydroxydodecanoyl-CoA + NAD+  (cytosol)
   Genes: (SKAG_RS10760 or SKAG_RS09415) and SKAG_RS10760

90. 3-hydroxyacyl-CoA dehydrogenase (3-oxotetradecanoyl-CoA), EC 1.1.1.35
   3-Oxotetradecanoyl-CoA + H+ + NADH <-> (S)-3-Hydroxytetradecanoyl-CoA + NAD+  (cytosol)
   Genes: (SKAG_RS09415 or SKAG_RS10760) and SKAG_RS10760

91. 3-hydroxyacyl-CoA dehydrogenase (3-oxohexadecanoyl-CoA), EC 1.1.1.35
   3-oxopalmitoyl-CoA(4-) + H+ + NADH <-> (S)-3-Hydroxyhexadecanoyl-CoA + NAD+  (cytosol)
   Genes: SKAG_RS10760 and (SKAG_RS09415 or SKAG_RS10760)

92. 3-hydroxyadipyl-CoA dehydrogenase (NADH), EC 1.1.1.35
   (3S)-3-Hydroxyadipyl-CoA + NAD+ -> H+ + NADH + 3-Oxoadipyl-CoA  (cytosol)
   Genes: (SKAG_RS10760 or SKAG_RS09415) and SKAG_RS10760

93. beta-ketoacyl-ACP synthase, EC 2.3.1.41
   Acetyl-ACP + H+ + Malonyl-[acyl-carrier protein] -> acyl carrier protein + Acetoacetyl-ACP + CO2  (cytosol)
   Genes: SKAG_RS04905 and SKAG_RS04910

94. 3-oxoacyl-[acyl-carrier-protein] reductase (n-C4:0), EC 1.1.1.100
   Acetoacetyl-ACP + H+ + NADPH <-> (3R)-3-Hydroxyacyl-[acyl-carrier protein] + NADP+  (cytosol)
   Genes: SKAG_RS06160

95. 3-hydroxyacyl-[acyl-carrier-protein] dehydratase (n-C4:0), EC 4.2.1.59
   (3R)-3-Hydroxyacyl-[acyl-carrier protein] -> But-2-enoyl-[acyl-carrier protein] + H2O  (cytosol)

96. enoyl-[acyl-carrier-protein] reductase (NADH) (n-C4:0), EC 1.3.1.9
   But-2-enoyl-[acyl-carrier protein] + H+ + NADH -> Butyryl-ACP (n-C4:0ACP) + NAD+  (cytosol)
   Genes: SKAG_RS05030

97. 3-oxoacyl-[acyl-carrier-protein] synthase (n-C6:0), EC 2.3.1.41
   Butyryl-ACP (n-C4:0ACP) + H+ + Malonyl-[acyl-carrier protein] -> 3-Oxohexanoyl-[acyl-carrier protein] + acyl carrier protein + CO2  (cytosol)
   Genes: SKAG_RS04910 and SKAG_RS04905

98. 3-oxoacyl-[acyl-carrier-protein] reductase (n-C6:0), EC 1.1.1.100
   3-Oxohexanoyl-[acyl-carrier protein] + H+ + NADPH <-> (R)-3-Hydroxyhexanoyl-[acyl-carrier protein] + NADP+  (cytosol)
   Genes: SKAG_RS06160

99. 3-hydroxyacyl-[acyl-carrier-protein] dehydratase (n-C6:0), EC 4.2.1.59
   (R)-3-Hydroxyhexanoyl-[acyl-carrier protein] -> H2O + trans-Hex-2-enoyl-[acyl-carrier protein]  (cytosol)

100. enoyl-[acyl-carrier-protein] reductase (NADH) (n-C6:0), EC 1.3.1.9
   H+ + NADH + trans-Hex-2-enoyl-[acyl-carrier protein] -> Hexanoyl-ACP (n-C6:0ACP) + NAD+  (cytosol)
   Genes: SKAG_RS05030

101. 3-oxoacyl-[acyl-carrier-protein] synthase (n-C8:0), EC 2.3.1.41
   H+ + Hexanoyl-ACP (n-C6:0ACP) + Malonyl-[acyl-carrier protein] -> 3-Oxooctanoyl-[acyl-carrier protein] + acyl carrier protein + CO2  (cytosol)
   Genes: SKAG_RS04905 and SKAG_RS04910

102. 3-oxoacyl-[acyl-carrier-protein] reductase (n-C8:0), EC 1.1.1.100
   3-Oxooctanoyl-[acyl-carrier protein] + H+ + NADPH <-> (R)-3-Hydroxyoctanoyl-[acyl-carrier protein] + NADP+  (cytosol)
   Genes: SKAG_RS06160

103. 3-hydroxyacyl-[acyl-carrier-protein] dehydratase (n-C8:0), EC 4.2.1.59
   (R)-3-Hydroxyoctanoyl-[acyl-carrier protein] -> H2O + trans-Oct-2-enoyl-[acyl-carrier protein]  (cytosol)

104. enoyl-[acyl-carrier-protein] reductase (NADH) (n-C8:0), EC 1.3.1.9
   H+ + NADH + trans-Oct-2-enoyl-[acyl-carrier protein] -> NAD+ + Octanoyl-ACP (n-C8:0ACP)  (cytosol)
   Genes: SKAG_RS05030

105. 3-oxoacyl-[acyl-carrier-protein] synthase (n-C10:0), EC 2.3.1.41
   H+ + Malonyl-[acyl-carrier protein] + Octanoyl-ACP (n-C8:0ACP) -> 3-Oxodecanoyl-[acyl-carrier protein] + acyl carrier protein + CO2  (cytosol)
   Genes: SKAG_RS04910 and SKAG_RS04905

106. 3-oxoacyl-[acyl-carrier-protein] reductase (n-C10:0), EC 1.1.1.100
   3-Oxodecanoyl-[acyl-carrier protein] + H+ + NADPH <-> (R)-3-Hydroxydecanoyl-[acyl-carrier protein] + NADP+  (cytosol)
   Genes: SKAG_RS06160

107. 3-hydroxyacyl-[acyl-carrier-protein] dehydratase (n-C10:0), EC 4.2.1.59
   (R)-3-Hydroxydecanoyl-[acyl-carrier protein] -> H2O + trans-Dec-2-enoyl-[acyl-carrier protein]  (cytosol)

108. enoyl-[acyl-carrier-protein] reductase (NADH) (n-C10:0), EC 1.3.1.9
   H+ + NADH + trans-Dec-2-enoyl-[acyl-carrier protein] -> Decanoyl-ACP (n-C10:0ACP) + NAD+  (cytosol)
   Genes: SKAG_RS05030

109. 3-oxoacyl-[acyl-carrier-protein] synthase (n-C12:0), EC 2.3.1.41
   Decanoyl-ACP (n-C10:0ACP) + H+ + Malonyl-[acyl-carrier protein] -> 3-Oxododecanoyl-[acyl-carrier protein] + acyl carrier protein + CO2  (cytosol)
   Genes: SKAG_RS04910 and SKAG_RS04905

110. 3-oxoacyl-[acyl-carrier-protein] reductase (n-C12:0), EC 1.1.1.100
   3-Oxododecanoyl-[acyl-carrier protein] + H+ + NADPH <-> (R)-3-Hydroxydodecanoyl-[acyl-carrier protein] + NADP+  (cytosol)
   Genes: SKAG_RS06160

111. 3-hydroxyacyl-[acyl-carrier-protein] dehydratase (n-C12:0), EC 4.2.1.59
   (R)-3-Hydroxydodecanoyl-[acyl-carrier protein] -> H2O + trans-Dodec-2-enoyl-[acyl-carrier protein]  (cytosol)

112. enoyl-[acyl-carrier-protein] reductase (NADH) (n-C12:0), EC 1.3.1.9
   H+ + NADH + trans-Dodec-2-enoyl-[acyl-carrier protein] -> Dodecanoyl-ACP (n-C12:0ACP) + NAD+  (cytosol)
   Genes: SKAG_RS05030

113. 3-oxoacyl-[acyl-carrier-protein] synthase (n-C14:0), EC 2.3.1.41
   Dodecanoyl-ACP (n-C12:0ACP) + H+ + Malonyl-[acyl-carrier protein] -> 3-Oxotetradecanoyl-[acyl-carrier protein] + acyl carrier protein + CO2  (cytosol)
   Genes: SKAG_RS04905 and SKAG_RS04910

114. 3-oxoacyl-[acyl-carrier-protein] reductase (n-C14:0), EC 1.1.1.100
   3-Oxotetradecanoyl-[acyl-carrier protein] + H+ + NADPH <-> (R)-3-Hydroxytetradecanoyl-[acyl-carrier protein] + NADP+  (cytosol)
   Genes: SKAG_RS06160

115. 3-hydroxyacyl-[acyl-carrier-protein] dehydratase (n-C14:0), EC 4.2.1.59
   (R)-3-Hydroxytetradecanoyl-[acyl-carrier protein] -> H2O + trans-Tetradec-2-enoyl-[acyl-carrier protein]  (cytosol)

116. enoyl-[acyl-carrier-protein] reductase (NADH) (n-C14:0), EC 1.3.1.9
   H+ + NADH + trans-Tetradec-2-enoyl-[acyl-carrier protein] -> Myristoyl-ACP (n-C14:0ACP) + NAD+  (cytosol)
   Genes: SKAG_RS05030

117. 3-oxoacyl-[acyl-carrier-protein] synthase (n-C16:0), EC 2.3.1.41
   H+ + Malonyl-[acyl-carrier protein] + Myristoyl-ACP (n-C14:0ACP) -> 3-Oxohexadecanoyl-[acyl-carrier protein] + acyl carrier protein + CO2  (cytosol)
   Genes: SKAG_RS04910 and SKAG_RS04905

118. 3-oxoacyl-[acyl-carrier-protein] reductase (n-C16:0), EC 1.1.1.100
   3-Oxohexadecanoyl-[acyl-carrier protein] + H+ + NADPH <-> R-3-hydroxypalmitoyl-[acyl-carrier protein] + NADP+  (cytosol)
   Genes: SKAG_RS06160

119. 3-hydroxyacyl-[acyl-carrier-protein] dehydratase (n-C16:0), EC 4.2.1.59
   R-3-hydroxypalmitoyl-[acyl-carrier protein] -> H2O + trans-Hexadec-2-enoyl-[acyl-carrier protein]  (cytosol)

120. enoyl-[acyl-carrier-protein] reductase (NADH) (n-C16:0), EC 1.3.1.9
   H+ + NADH + trans-Hexadec-2-enoyl-[acyl-carrier protein] -> NAD+ + Palmitoyl-ACP (n-C16:0ACP)  (cytosol)
   Genes: SKAG_RS05030

121. 3-oxoacyl-[acyl-carrier-protein] synthase (n-C18:0), EC 2.3.1.41
   H+ + Malonyl-[acyl-carrier protein] + Palmitoyl-ACP (n-C16:0ACP) -> 3-Oxooctadecanoyl-[acyl-carrier protein] + acyl carrier protein + CO2  (cytosol)
   Genes: SKAG_RS04905 and SKAG_RS04910

122. 3-oxoacyl-[acyl-carrier-protein] reductase (n-C18:0), EC 1.1.1.100
   3-Oxooctadecanoyl-[acyl-carrier protein] + H+ + NADPH <-> (R)-3-Hydroxyoctadecanoyl-[acyl-carrier protein] + NADP+  (cytosol)
   Genes: SKAG_RS06160

123. 3-hydroxyacyl-[acyl-carrier-protein] dehydratase (n-C18:0), EC 4.2.1.59
   (R)-3-Hydroxyoctadecanoyl-[acyl-carrier protein] -> H2O + trans-octadec-2-enoyl-[acyl-carrier protein]  (cytosol)

124. enoyl-[acyl-carrier-protein] reductase (NADH) (n-C18:0), EC 1.3.1.9
   H+ + NADH + trans-octadec-2-enoyl-[acyl-carrier protein] -> NAD+ + Octadecanoyl-ACP (n-C18:0ACP)  (cytosol)
   Genes: SKAG_RS05030

Genes: SKAG_RS06160, SKAG_RS04910, SKAG_RS04905, SKAG_RS09095, SKAG_RS10510, SKAG_RS05030, SKAG_RS10760, SKAG_RS10770, SKAG_RS11040, SKAG_RS10530, SKAG_RS09415